ENGRO 2 (CompBtBs/FalseDiscoveriesAnalysis): Glycolysis / Gluconeogenesis
Organism: Homo sapiens
17 reactions and 43 genes.
The model file names no subsystems; reactions are grouped by the subsystem or pathway that their identifiers have in BiGG, VMH, KEGG or MetaCyc, so a group may be only a fragment of its pathway.

- CoAm + NADm + pyruvatem → acetylCoAm + CO2m + NADHm in the mitochondrium. PDH (EC 1.2.1, 1.2.1.51, 1.2.4.1), encoded by DLD and PDHX and DLAT and PDHB and (PDHA1 or PDHA2).
- GTPc + OAAc → CO2c + GDPc + PEPc in the cytosol. PEPCK (EC 4.1.1.32), encoded by PCK1.
- 2phosphoDglyceratec ⇌ H2Oc + PEPc in the cytosol. Enolase (EC 4.2.1.11), encoded by ENO1 or ENO3 or ENO2.
- glucose6phosphatec + H2Oc → glucosec + Pic in the cytosol. Glucose-6-phosphate phosphatase (EC 3.1.3.58, 3.1.3.9), encoded by G6PC1 or G6PC3 or G6PC2.
- ATPc + glucosec → ADPc + glucose6phosphatec + Hc in the cytosol. GCK1 (EC 2.7.1.1, 2.7.1.2), encoded by GCK or HKDC1 or HK1 or HK2 or HK3.
- 1_3bisphosphoDglyceratec + ADPc → 3phosphoDglyceratec + ATPc in the cytosol. Phosphoglycerate kinase (EC 2.7.2.3), encoded by PGK1 or PGK2.
- 3phosphoDglyceratec ⇌ 2phosphoDglyceratec in the cytosol. PGM_1 (EC 5.4.2.1, 5.4.2.11, 5.4.2.12), encoded by PGAM2 or PGAM1 or BPGM.
- ATPc + fructose6phosphatec → ADPc + fructose1_6bisphosphatec + Hc in the cytosol. PFK1 (EC 2.7.1.11), encoded by PFKP or PFKL or PFKM.
- ADPc + Hc + PEPc → ATPc + pyruvatec in the cytosol. PK (EC 2.7.1.40), encoded by PKM or PKLR.
- Hc + NADHc + pyruvatec → lactatec + NADc in the cytosol. LDH (EC 1.1.1.27), encoded by LDHB or LDHA or UEVLD or LDHC or LDHAL6A or LDHAL6B.
- GAPc + NADc + Pic → 1_3bisphosphoDglyceratec + Hc + NADHc in the cytosol. GAPDH (EC 1.2.1.12, 1.2.1.59), encoded by GAPDHS or GAPDH.
- 1_3bisphosphoDglyceratec → 2_3bisphosphoDglyceratec + Hc in the cytosol. 13BPGM (EC 5.4.2.4), encoded by PGAM2 or PGAM1 or BPGM.
- 2_3bisphosphoDglyceratec + H2Oc → 3phosphoDglyceratec + Pic in the cytosol. 23BPGM, encoded by PGAM2 or PGAM1 or BPGM.
- fructose1_6bisphosphatec + H2Oc → fructose6phosphatec + Pic in the cytosol. Fructose-bisphosphatase (EC 3.1.3.11), encoded by FBP2 or FBP1.
- fructose1_6bisphosphatec → DHAPc + GAPc in the cytosol. FBPALDO (EC 4.1.2.13), encoded by ALDOC or ALDOB or ALDOA.
- DHAPc ⇌ GAPc in the cytosol. Triose-phosphate isomerase (EC 5.3.1.1), encoded by TPI1.
- glucose6phosphatec → fructose6phosphatec in the cytosol. GPI (EC 5.3.1.9), encoded by GPI.

Genes: GCK, HKDC1, HK1, HK2, HK3, G6PC1, G6PC3, G6PC2, GPI, PFKP, PFKL, PFKM, FBP2, FBP1, ALDOC, ALDOB, ALDOA, TPI1, GAPDHS, GAPDH, PGK1, PGK2, PGAM2, PGAM1, BPGM, ENO1, ENO3, ENO2, PKM, PKLR, LDHB, LDHA, UEVLD, LDHC, LDHAL6A, LDHAL6B, DLD, PDHX, DLAT, PDHB, PDHA1, PDHA2, PCK1